panAsp_v3 (panAsp-GEM): genome-scale metabolic model of Aspergillus

The model has 1918 reactions, 1817 metabolites and 1334 genes. Metabolites by compartment: cytoplasm 1142, mitochondrion 296, extracellular 215, peroxisome 164.

Subsystems (reactions, genes):
- Reactions with no subsystem: 601, 188
- Fatty acid biosynthesis: 62, 22
- Nucleotide salvage pathway: 59, 18
- Transport, mitochondrial membrane: 56, 8
- Phenylalanine, tyrosine and tryptophan biosynthesis (Aromatic amino acids): 54, 66
- Fatty acid metabolism: 54, 23
- Polysaccharide metabolism (Starch, Cellulose, Chitin, and Xylan): 49, 112
- Transport, plasma membrane (Carbohydrates): 48, 8
- Purine Metabolism: 36, 31
- Arginine and proline metabolism: 34, 40
- Valine, leucine and isoleucine metabolism (Branched-chain amino acids): 33, 40
- Pyruvate metabolism: 31, 33
- Glycine, serine and threonine metabolism: 30, 45
- Phospholipid metabolism: 30, 39
- Tricarboxylic acid cycle and glyoxylate/dicarboxylate metabolism: 29, 42
- Pyrimidine metabolism: 28, 25
- Alanine/aspartate and asparagine metabolism: 26, 26
- Folate biosynthesis: 23, 23
- Oxidative phosphorylation: 22, 64
- Transport, plasma membrane (Amino acids): 22, 15
- Glycolysis/gluconeogenesis: 21, 34
- Drain reactions (Amino acids): 20, 0
- Nitrogen metabolism: 19, 19
- Sterigmatocystin/Aflatoxin biosynthesis: 18, 17
- Glutamate and glutamine metabolism: 17, 25
- Sphingoglycolipid metabolism: 17, 17
- Glycerolipid Metabolism: 17, 15
- Transport, peroxisomal membrane: 17, 5
- Mannose/Mannitol, Fructose and Sorbose/Sorbitol metabolism: 16, 21
- Histidine metabolism: 16, 16
- Steroid biosynthesis: 16, 19
- Porphyrin and Chrophyll metabolism: 16, 17
- Drain reactions (Acids): 16, 0
- Pentose-phosphate pathway: 15, 20
- L-Arabinose/Arabitol and D-Xylose/D,L-Xylulose/Xylitol metabolism: 15, 23
- Galactose/Galactitol metabolism: 15, 24
- Transport, plasma membrane (Alcohols and acids): 15, 0
- Methionine metabolism: 14, 20
- Mevalonate pathway: 14, 20
- Coenzyme A and pantothenate biosynthesis: 13, 10
- NAD and NADP Conversion: 13, 12
- Glycerol metabolism: 12, 20
- Propanoate and butanoate metabolism: 11, 9
- Lysine metabolism: 11, 13
- Riboflavin, FMN and FAD metabolism: 11, 12
- Cysteine metabolism: 10, 17
- Vitamin B6 Metabolism: 10, 4
- Ubiquinone biosynthesis: 10, 7
- Transport, plasma membrane (Other compounds): 10, 9
- Inositol phosphate metabolism: 9, 13
- Disaccharide metabolism (Trehalose, Maltose, Lactose): 9, 21
- Glutathione biosynthesis: 9, 22
- Drain reactions (Alcohols): 9, 0
- Thiamine Metabolism: 8, 4
- Biotin Metabolism: 8, 6
- Penincillin biosynthesis: 8, 14
- Flavonoid Biosynthesis: 8, 10
- Drain reactions (Secondary metabolites): 8, 0
- Pentose and glucuronate interconversions: 7, 6
- Beta-alanine metabolism: 7, 6
- Gluconic acid/Gluconate metabolism: 6, 3
- Ethanolamine, choline, phosphocholine metabolism: 6, 5
- Pentaketide melanin biosynthesis (DHN): 6, 0
- Cholesterol Metabolism: 5, 5
- Drain reactions (Biosynthetic precursors): 5, 0
- Sulfur metabolism: 4, 7
- Melanin biosynthesis: 4, 9
- Transport, plasma membrane (Nucleotides): 4, 2
- Uptake reactions (Other): 4, 0
- Exchange and demand reactions: 4, 0
- Glucose conversion: 3, 3
- Taurine and hypotaurine metabolism: 3, 8
- Ergosterol esters metabolism: 3, 1
- Galactonic acid/Galactonate metabolism: 2, 3
- Cyanoamino acid metabolism: 2, 3
- Acyl-ACP formation: 2, 0
- Malate-Aspartate shuttle: 2, 0
- Protein formation: 1, 0
- RNA formation: 1, 0
- DNA formation: 1, 0
- Free fatty acid formation: 1, 0
- Biomass formation: 1, 0
- Amylase formation: 1, 0
- Protein+Amylase production: 1, 0
- Maintenance requirements (non-growth associated): 1, 0
- Glycerol phosphate shuttle: 1, 0
- Carnitine shuttle: 1, 1
- Growth: 1, 0

Biomass reaction Biomass formation: 1.5145 1,3-beta-D-glucan + 49 ATP + 0.40759 chitin + 0.02836 deoxyribonucleic acids + 0.01365 free fatty acids + 0.08952 glycerol + 0.00212 glycogen + 0.21333 D-mannitol + 0.00903 phosphatidylamine + 0.03356 phosphatidylcholines + 0.01468 phosphatidylethanolamines + 3.5008 protein + 0.00564 phosphatidylserine + 0.18259 ribonucleic acids + 0.02617 triglycerides + Cofactor => 49 ADP + biomass + 49 phosphate